One subsystem of Path2Models BMID000000140304, a genome-scale metabolic model of Granulibacter bethesdensis (strain ATCC BAA-1260 / CGDNIH1): 11 reactions and 15 genes.
The model assigns no subsystems; reactions are grouped by the KEGG pathway of their KEGG reaction, so a group may be only a fragment of its pathway. Arrows are two-way because the pipeline did not curate directions.

reaction | equation | compartment | EC | gene rule | PMID
(S)-3-Hydroxybutanoyl-CoA hydro-lyase | H2O + crotonoyl-CoA(4-) <=> (S)-3-hydroxybutanoyl-CoA(4-) | intracellular | 4.2.1.-, 4.2.1.116, 4.2.1.17, 4.2.1.55 | GbCGDNIH1_1815 | -
(S)-3-Hydroxybutanoyl-CoA:NADP+ oxidoreductase | H(+) + acetoacetyl-CoA(4-) + NADPH <=> (S)-3-hydroxybutanoyl-CoA(4-) + NADP(+) | intracellular | 1.1.1.157, 1.1.1.35 | GbCGDNIH1_2092 | -
Acetyl-CoA:acetyl-CoA C-acetyltransferase | CoA + acetoacetyl-CoA(4-) <=> 2 acetyl-CoA(4-) | intracellular | 2.3.1.16, 2.3.1.9 | GbCGDNIH1_0447 | -
R05586 | CoA + 3-oxopimeloyl-CoA(5-) <=> acetyl-CoA(4-) + glutaryl-CoA(5-) | intracellular | 2.3.1.- | GbCGDNIH1_1140 or GbCGDNIH1_1149 or GbCGDNIH1_1995 or GbCGDNIH1_2204 or GbCGDNIH1_2232 or GbCGDNIH1_2283 | -
acetaldehyde:NAD+ oxidoreductase (CoA-acetylating) | H(+) + NADH(2-) + acetyl-CoA(4-) <=> CoA + acetaldehyde + NAD(+) | intracellular | 1.2.1.10 | - | -
2-Hydroxymuconate semialdehyde:NAD+ 6-oxidoreductase | 2-Hydroxymuconate semialdehyde + H2O + NAD(+) <=> H(+) + NADH(2-) + (3E)-2-oxohex-3-enedioate | intracellular | 1.2.1.-, 1.2.1.32, 1.2.1.85 | MetaCyc_GHON_1050_MONOMER | -
4-Oxalocrotonate carboxy-lyase | H(+) + (3E)-2-oxohex-3-enedioate <=> CO(2) + 2-Hydroxy-2,4-pentadienoate | intracellular | 4.1.1.77 | - | -
4-Carboxymuconolactone carboxy-lyase | H(+) + 2-(carboxylatomethyl)-5-oxo-2,5-dihydro-2-furoate(2-) <=> CO(2) + 5-oxo-4,5-dihydro-2-furylacetate | intracellular | 4.1.1.44 | GbCGDNIH1_0525 or GbCGDNIH1_0956 or MetaCyc_GHON_982_MONOMER | -
4-carboxymethylbut-3-en-4-olide enol-lactonohydrolase | H2O + 5-oxo-4,5-dihydro-2-furylacetate <=> H(+) + 3-oxoadipate | intracellular | 3.1.1.24 | GbCGDNIH1_0525 or MetaCyc_GHON_536_MONOMER | -
2-Carboxy-2,5-dihydro-5-oxofuran-2-acetate lyase (decyclizing) | H(+) + 3-carboxy-cis,cis-muconate(3-) <=> 2-(carboxylatomethyl)-5-oxo-2,5-dihydro-2-furoate(2-) | intracellular | 5.5.1.2 | MetaCyc_GHON_1698_MONOMER | -
Protocatechuate:oxygen 3,4-oxidoreductase (decyclizing) | 2 H(+) + 3-carboxy-cis,cis-muconate(3-) <=> 3,4-dihydroxybenzoate + dioxygen | intracellular | 1.13.11.3 | - | -

Subsystem: Benzoate degradation